SRR22360833_bin.12 (ParkinsonLab/Chicken_microbiome): L-lysine biosynthesis II
Organism: an organism or community that the file does not name
3 reactions and 3 genes.

- Pyruvate + L-Aspartate4-semialdehyde -> H2O + H+ + (2S,4S)-4-Hydroxy-2,3,4,5-tetrahydrodipicolinate in the cytosol. L-Aspartate-4-semialdehyde hydro-lyase (adding pyruvate and cyclizing) (EC 4.3.3.7, 4.2.1.52), encoded by k141_140378_10361_9483.
- H2O + N-acetyl-LL-2,6-diaminopimelate -> Acetate + LL-2,6-Diaminopimelate in the cytosol. N6-Acetyl-LL-2,6-diaminoheptanedioate amidohydrolase (EC 3.5.1.47, 3.1.1.62), encoded by k141_111855_24129_25229. KEGG R02733; MetaNetX MNXR97140.
- LL-2,6-Diaminopimelate <-> meso-2,6-Diaminopimelate in the cytosol. LL-2,6-Diaminoheptanedioate 2-epimerase (EC 5.1.1.7), encoded by k141_61065_7539_6727. KEGG R02735; MetaNetX MNXR97143.

Genes: k141_140378_10361_9483, k141_111855_24129_25229, k141_61065_7539_6727